A KEGG organism pathway
Organism: Xanthomonas citri pv. citri MN10 (Prokaryotes > Bacteria > other Gammaproteobacteria > Xanthomonas)
The steps and any description are KEGG's general ones. This genome's genes are matched to them by orthology.

[Reactions]
- L-Selenocysteine => L-Alanine + Hydrogen selenide. L-Selenocysteine + Reduced acceptor <=> Hydrogen selenide + L-Alanine + Acceptor (R03599, EC 4.4.1.16). Catalysed by cysteine desulfurase / selenocysteine lyase: J162_03102.
- Selenate => Adenylyl selenate. ATP + Selenate <=> Diphosphate + Adenylyl selenate (R04929, EC 2.7.7.4). Catalysed by bifunctional enzyme CysN/CysC: J162_03492; sulfate adenylyltransferase subunit 2: J162_03493.
- Se-Methyl-L-selenocysteine => Methaneselenol. Se-Methyl-L-selenocysteine + H2O <=> Pyruvate + Ammonia + Methaneselenol (R09366, EC 4.4.1.1). Catalysed by cystathionine gamma-lyase: J162_03765.
- L-Selenocysteine => L-Selenocystathionine. O-Phosphorylhomoserine + L-Selenocysteine <=> L-Selenocystathionine + Orthophosphate (R04944, EC 2.5.1.48). Catalysed by cystathionine gamma-synthase: J162_03204.
- Selenohomocysteine => L-Selenomethionine. Selenohomocysteine + 5-Methyltetrahydropteroyltri-L-glutamate <=> L-Selenomethionine + Tetrahydropteroyltri-L-glutamate (R09365, EC 2.1.1.13, 2.1.1.14). Catalysed by 5-methyltetrahydrofolate--homocysteine methyltransferase: J162_01708, J162_01709; 5-methyltetrahydropteroyltriglutamate--homocysteine methyltransferase: J162_00451.
- L-Selenomethionine => Methaneselenol. L-Selenomethionine + H2O <=> Methaneselenol + Ammonia + 2-Oxobutanoate (R04770, EC 4.4.1.1). Catalysed by cystathionine gamma-lyase: J162_03765.
- L-Selenomethionine => Selenomethionyl-tRNA(Met). ATP + L-Selenomethionine + tRNA(Met) <=> AMP + Diphosphate + Selenomethionyl-tRNA(Met) (R04773, EC 6.1.1.10). Catalysed by methionyl-tRNA synthetase: J162_01528.
- L-Selenocysteine => L-Selenocystathionine. O-Succinyl-L-homoserine + L-Selenocysteine <=> L-Selenocystathionine + Succinate (R04946, EC 2.5.1.48). Catalysed by cystathionine gamma-synthase: J162_03204.
- Selenite => Hydrogen selenide. Hydrogen selenide + 3 NADP+ + 3 H2O <=> Selenite + 3 NADPH + 5 H+ (R03596, EC 1.8.1.9). Catalysed by thioredoxin reductase (NADPH): J162_01315, J162_02152.
- Methylselenic acid => Methaneselenol. 2 NADPH + 2 H+ + Methylselenic acid <=> 2 NADP+ + 2 H2O + Methaneselenol (R09372, EC 1.8.1.9). Catalysed by thioredoxin reductase (NADPH): J162_01315, J162_02152.

[Compounds on the reference map, across all species]
Protein; L-Alanine; Hydrogen selenide; Dimethyl selenide; Selenophosphoric acid; L-Selenomethionine; Selenomethionyl-tRNA(Met); Selenite; Adenylyl selenate; L-Selenocysteine; Se-Methyl-L-selenocysteine; Se-Methylselenomethionine; gamma-Glutamyl-Se-methylselenocysteine; Selenate; Selenohomocysteine; L-Selenocystathionine; Methaneselenol; L-Seryl-tRNA(Sec); L-Selenocysteinyl-tRNA(Sec); O-Phosphoseryl-tRNA(Sec); Selenodiglutathione; Glutathioselenol; Trimethylselenonium; 1-Methylseleno-N-acetyl-D-galactosamine; Methylselenic acid; Methylselenopyruvate; Methylselenocysteine Se-oxide

The pathway described above: Selenocompound metabolism - Xanthomonas citri pv. citri MN10
KEGG pathway xcw00450
Class: Metabolism > Metabolism of other amino acids
